Unassigned in Dorea longicatena DSM 13814
Subsystem of AGORA2 Dorea longicatena DSM 13814, a genome-scale metabolic model of Dorea longicatena DSM 13814, version 2.01. It holds 4 reactions and 4 genes.

1. Oxaloacetate Decarboxylase, EC 1.1.1.38, 1.1.1.40, 4.1.1.-, 4.1.1.3
   H+ + Oxaloacetate => CO2 + Pyruvate  (cytosol)
   Genes: 411462.6.peg.1192 and 411462.6.peg.1193

2. ATP:(R)-Glycerate 3-Phosphotransferase Ec:2.7.1.31
   ATP + D-glycerate => 3-Phospho-D-glycerate + ADP + H+  (cytosol)
   Genes: 411462.6.peg.68

3. Isocitrate:NADP+ Oxidoreductase (Decarboxylating) Ec:1.1.1.42
   Isocitrate + NADP+ <=> oxalatosuccinate(3-) + H+ + NADPH  (cytosol)
   Genes: 411462.6.peg.579

4. Oxalosuccinate:NADP+ Oxidoreductase (Decarboxylating) Ec:1.1.1.42
   oxalatosuccinate(3-) + H+ => 2-Oxoglutarate + CO2  (cytosol)
   Genes: 411462.6.peg.579

Genes: 411462.6.peg.1192, 411462.6.peg.1193, 411462.6.peg.579, 411462.6.peg.68